Glycolysis / Gluconeogenesis in an organism or community that the file does not name
Subsystem of Model Exported from COBRA Toolbox (duartetorreserick/Genome-scale_metabolic_reconstruction), a genome-scale metabolic model of an organism or community that the file does not name. It holds 8 reactions and 27 genes.
The model file names no subsystems; reactions are grouped by the subsystem or pathway that their identifiers have in BiGG, VMH, KEGG or MetaCyc, so a group may be only a fragment of its pathway.

reaction | equation | compartment | EC | gene rule | PMID
alpha-D-Glucose 6-phosphate ketol-isomerase | alpha-D-glucose 6-phosphate <=> beta-D-glucose 6-phosphate | cytosol | 5.1.3.15 | G_PHVUL.010G163100 or G_PHVUL.003G143300 or G_PHVUL.009G238300 or G_PHVUL.004G005300 or G_PHVUL.006G109800 or G_PHVUL.002G295500 or G_PHVUL.002G031900 or G_PHVUL.002G162300 | -
1.2.1.13-RXN | H+ + NADPH + 3-phospho-D-glyceroyl-phosphate => phosphate + NADP+ + D-glyceraldehyde 3-phosphate | cytosol | 1.2.1.13 | G_PHVUL.009G006600 or G_PHVUL.001G098100 | -
1.2.1.9-RXN | H2O + NADP+ + D-glyceraldehyde 3-phosphate => 2 H+ + NADPH + 3-phospho-D-glycerate | cytosol | 1.2.1.9 | G_PHVUL.003G157200 or G_PHVUL.001G045700 | -
3PGAREARR-RXN | 2-phospho-D-glycerate <=> 3-phospho-D-glycerate | cytosol | 5.4.2.12 | G_PHVUL.008G021600 or G_PHVUL.008G077900 | -
2PGADEHYDRAT-RXN | 2-phospho-D-glycerate <=> H2O + phosphoenolpyruvate | cytosol | 4.2.1.11 | G_PHVUL.009G191100 or G_PHVUL.008G283801 or G_PHVUL.004G127500 or G_PHVUL.001G186100 | -
4.1.1.32-RXN | GTP + oxaloacetate <=> CO2 + GDP + phosphoenolpyruvate | cytosol | 4.1.1.32 | G_PHVUL.003G285900 or G_PHVUL.002G139200 or G_PHVUL.002G317100 | -
pyruvate:thiamin diphosphate acetaldehydetransferase | H+ + pyruvate + thiamine diphosphate => CO2 + 2-(alpha-hydroxyethyl)thiamine diphosphate | cytosol | - | G_PHVUL.010G119600 or G_PHVUL.003G056300 or G_PHVUL.009G257800 or G_PHVUL.008G000800 or G_PHVUL.006G165600 or G_PHVUL.002G077600 | -
2-(alpha-hydroxyethyl)-TPP:[dihydrolipoyllysine-residue acetyltransferase]-lipoyllysine acetyltransferase | 2-(alpha-hydroxyethyl)thiamine diphosphate + a [pyruvate dehydrogenase E2 protein] N6-lipoyl-L-lysine => thiamine diphosphate + a [pyruvate dehydrogenase E2 protein] N6-S-acetyldihydrolipoyl-L-lysine | cytosol | - | G_PHVUL.010G119600 or G_PHVUL.003G056300 or G_PHVUL.009G257800 or G_PHVUL.008G000800 or G_PHVUL.006G165600 or G_PHVUL.002G077600 | -